908937.9 (emmamglass/PATHGENN): Lipoic acid metabolism
Organism: Prevotella dentalis DSM 3688
3 reactions and 2 genes.
The model file names no subsystems; reactions are grouped by the subsystem or pathway that their identifiers have in BiGG, VMH, KEGG or MetaCyc, so a group may be only a fragment of its pathway.
The model names genes by KEGG entries, such as pcre:NCTC12858_00622. These are probably homologs, not this organism's own genes.

1. octanoyl-[acp]:protein N6-octanoyltransferase (rxn07580_c), EC 2.3.1.181
   Apoprotein + Octanoyl-ACP <-> Protein N6-(octanoyl)lysine + H+ + ACP  (cytosol)
   Genes: pcre:NCTC12858_00622

2. ATP:lipoate adenylyltransferase (rxn15699_c), EC 2.7.7.63
   (R)-Lipoic acid + ATP -> PPi + Lipoyl-AMP  (cytosol)
   Genes: pdt:Prede_1940

3. rxn07585 (rxn07585_c), EC 2.7.7.63
   Lipoyl-AMP + Apoprotein <-> Protein N6-(lipoyl)lysine + AMP + 2 H+  (cytosol)
   Genes: pdt:Prede_1940

Genes: pcre:NCTC12858_00622, pdt:Prede_1940